# Fatty acid degradation - Alteromonas sp. I4
KEGG pathway alto00071
Organism: Alteromonas sp. I4 (Prokaryotes > Bacteria > other Gammaproteobacteria > Alteromonas)
The steps and any description are KEGG's general ones. This genome's genes are matched to them by orthology.
Only part of this genome's gene assignments is listed here.
Class: Metabolism > Lipid metabolism

beta-Oxidation (module M00087, complete in this genome):
(1) Palmitoyl-CoA => trans-Hexadec-2-enoyl-CoA. Palmitoyl-CoA + FAD <=> trans-Hexadec-2-enoyl-CoA + FADH2 (R01279, EC 1.3.8.7). Catalysed by acyl-CoA dehydrogenase: AltI4_33090, AltI4_44990.
(2) trans-Hexadec-2-enoyl-CoA <=> (S)-3-Hydroxyhexadecanoyl-CoA. (S)-3-Hydroxyhexadecanoyl-CoA <=> trans-Hexadec-2-enoyl-CoA + H2O (R04738, EC 4.2.1.17). Catalysed by enoyl-CoA hydratase: AltI4_26980; 3-hydroxyacyl-CoA dehydrogenase / enoyl-CoA hydratase / 3-hydroxybutyryl-CoA epimerase: fadJ (AltI4_28330); 3-hydroxyacyl-CoA dehydrogenase / enoyl-CoA hydratase / 3-hydroxybutyryl-CoA epimerase / enoyl-CoA isomerase: fadB (AltI4_06270).
(3) (S)-3-Hydroxyhexadecanoyl-CoA <=> 3-Oxopalmitoyl-CoA. (S)-3-Hydroxyhexadecanoyl-CoA + NAD+ <=> 3-Oxopalmitoyl-CoA + NADH + H+ (R04737, EC 1.1.1.35). Catalysed by 3-hydroxyacyl-CoA dehydrogenase / enoyl-CoA hydratase / 3-hydroxybutyryl-CoA epimerase: fadJ; 3-hydroxyacyl-CoA dehydrogenase / enoyl-CoA hydratase / 3-hydroxybutyryl-CoA epimerase / enoyl-CoA isomerase: fadB.
(4) 3-Oxopalmitoyl-CoA <=> Tetradecanoyl-CoA + Acetyl-CoA. Tetradecanoyl-CoA + Acetyl-CoA <=> CoA + 3-Oxopalmitoyl-CoA (R03991, EC 2.3.1.16). Catalysed by acetyl-CoA acyltransferase: AltI4_09980.
(5) Tetradecanoyl-CoA => trans-Tetradec-2-enoyl-CoA. Tetradecanoyl-CoA + FAD <=> trans-Tetradec-2-enoyl-CoA + FADH2 (R03990, EC 1.3.8.7). Catalysed by acyl-CoA dehydrogenase: AltI4_33090, AltI4_44990.
(6) trans-Tetradec-2-enoyl-CoA <=> (S)-3-Hydroxytetradecanoyl-CoA. (S)-3-Hydroxytetradecanoyl-CoA <=> trans-Tetradec-2-enoyl-CoA + H2O (R04740, EC 4.2.1.17). Catalysed by enoyl-CoA hydratase: AltI4_26980; 3-hydroxyacyl-CoA dehydrogenase / enoyl-CoA hydratase / 3-hydroxybutyryl-CoA epimerase: fadJ; 3-hydroxyacyl-CoA dehydrogenase / enoyl-CoA hydratase / 3-hydroxybutyryl-CoA epimerase / enoyl-CoA isomerase: fadB.
(7) (S)-3-Hydroxytetradecanoyl-CoA <=> 3-Oxotetradecanoyl-CoA. (S)-3-Hydroxytetradecanoyl-CoA + NAD+ <=> 3-Oxotetradecanoyl-CoA + NADH (R04739, EC 1.1.1.35). Catalysed by 3-hydroxyacyl-CoA dehydrogenase / enoyl-CoA hydratase / 3-hydroxybutyryl-CoA epimerase: fadJ; 3-hydroxyacyl-CoA dehydrogenase / enoyl-CoA hydratase / 3-hydroxybutyryl-CoA epimerase / enoyl-CoA isomerase: fadB.
(8) 3-Oxotetradecanoyl-CoA <=> Lauroyl-CoA + Acetyl-CoA. Lauroyl-CoA + Acetyl-CoA <=> CoA + 3-Oxotetradecanoyl-CoA (R03858, EC 2.3.1.16). Catalysed by acetyl-CoA acyltransferase: AltI4_09980.
(9) Lauroyl-CoA => 2-trans-Dodecenoyl-CoA. Lauroyl-CoA + FAD <=> 2-trans-Dodecenoyl-CoA + FADH2 (R03857, EC 1.3.8.7). Catalysed by acyl-CoA dehydrogenase: AltI4_33090, AltI4_44990.
(10) 2-trans-Dodecenoyl-CoA <=> (S)-3-Hydroxydodecanoyl-CoA. (S)-3-Hydroxydodecanoyl-CoA <=> 2-trans-Dodecenoyl-CoA + H2O (R04170, EC 4.2.1.17). Catalysed by enoyl-CoA hydratase: AltI4_26980; 3-hydroxyacyl-CoA dehydrogenase / enoyl-CoA hydratase / 3-hydroxybutyryl-CoA epimerase: fadJ; 3-hydroxyacyl-CoA dehydrogenase / enoyl-CoA hydratase / 3-hydroxybutyryl-CoA epimerase / enoyl-CoA isomerase: fadB.
(11) (S)-3-Hydroxydodecanoyl-CoA <=> 3-Oxododecanoyl-CoA. (S)-3-Hydroxydodecanoyl-CoA + NAD+ <=> 3-Oxododecanoyl-CoA + NADH + H+ (R04741, EC 1.1.1.35). Catalysed by 3-hydroxyacyl-CoA dehydrogenase / enoyl-CoA hydratase / 3-hydroxybutyryl-CoA epimerase: fadJ; 3-hydroxyacyl-CoA dehydrogenase / enoyl-CoA hydratase / 3-hydroxybutyryl-CoA epimerase / enoyl-CoA isomerase: fadB.
(12) 3-Oxododecanoyl-CoA <=> Decanoyl-CoA + Acetyl-CoA. Decanoyl-CoA + Acetyl-CoA <=> CoA + 3-Oxododecanoyl-CoA (R04742, EC 2.3.1.16). Catalysed by acetyl-CoA acyltransferase: AltI4_09980.
(13) Decanoyl-CoA => trans-Dec-2-enoyl-CoA. Decanoyl-CoA + FAD <=> trans-Dec-2-enoyl-CoA + FADH2 (R04754, EC 1.3.8.7). Catalysed by acyl-CoA dehydrogenase: AltI4_33090, AltI4_44990.
(14) trans-Dec-2-enoyl-CoA <=> (S)-Hydroxydecanoyl-CoA. (S)-Hydroxydecanoyl-CoA <=> trans-Dec-2-enoyl-CoA + H2O (R04744, EC 4.2.1.17). Catalysed by enoyl-CoA hydratase: AltI4_26980; 3-hydroxyacyl-CoA dehydrogenase / enoyl-CoA hydratase / 3-hydroxybutyryl-CoA epimerase: fadJ; 3-hydroxyacyl-CoA dehydrogenase / enoyl-CoA hydratase / 3-hydroxybutyryl-CoA epimerase / enoyl-CoA isomerase: fadB.
(15) (S)-Hydroxydecanoyl-CoA <=> 3-Oxodecanoyl-CoA. Reaction R04743.
(16) 3-Oxodecanoyl-CoA <=> Octanoyl-CoA + Acetyl-CoA. Octanoyl-CoA + Acetyl-CoA <=> CoA + 3-Oxodecanoyl-CoA (R03778, EC 2.3.1.16). Catalysed by acetyl-CoA acyltransferase: AltI4_09980.
(17) Octanoyl-CoA => trans-Oct-2-enoyl-CoA. Octanoyl-CoA + FAD <=> trans-Oct-2-enoyl-CoA + FADH2 (R03777, EC 1.3.8.7). Catalysed by acyl-CoA dehydrogenase: AltI4_33090, AltI4_44990.
(18) trans-Oct-2-enoyl-CoA <=> (S)-3-Hydroxyoctanoyl-CoA. (S)-3-Hydroxyoctanoyl-CoA <=> trans-Oct-2-enoyl-CoA + H2O (R04746, EC 4.2.1.17). Catalysed by enoyl-CoA hydratase: AltI4_26980; 3-hydroxyacyl-CoA dehydrogenase / enoyl-CoA hydratase / 3-hydroxybutyryl-CoA epimerase: fadJ; 3-hydroxyacyl-CoA dehydrogenase / enoyl-CoA hydratase / 3-hydroxybutyryl-CoA epimerase / enoyl-CoA isomerase: fadB.
(19) (S)-3-Hydroxyoctanoyl-CoA <=> 3-Oxooctanoyl-CoA. (S)-3-Hydroxyoctanoyl-CoA + NAD+ <=> 3-Oxooctanoyl-CoA + NADH + H+ (R04745, EC 1.1.1.35). Catalysed by 3-hydroxyacyl-CoA dehydrogenase / enoyl-CoA hydratase / 3-hydroxybutyryl-CoA epimerase: fadJ; 3-hydroxyacyl-CoA dehydrogenase / enoyl-CoA hydratase / 3-hydroxybutyryl-CoA epimerase / enoyl-CoA isomerase: fadB.
(20) 3-Oxooctanoyl-CoA <=> Hexanoyl-CoA + Acetyl-CoA. Hexanoyl-CoA + Acetyl-CoA <=> CoA + 3-Oxooctanoyl-CoA (R04747, EC 2.3.1.16). Catalysed by acetyl-CoA acyltransferase: AltI4_09980.
(21) Hexanoyl-CoA => trans-Hex-2-enoyl-CoA. Hexanoyl-CoA + FAD <=> trans-Hex-2-enoyl-CoA + FADH2 (R04751, EC 1.3.8.7). Catalysed by acyl-CoA dehydrogenase: AltI4_33090, AltI4_44990.
(22) trans-Hex-2-enoyl-CoA <=> (S)-Hydroxyhexanoyl-CoA. (S)-Hydroxyhexanoyl-CoA <=> trans-Hex-2-enoyl-CoA + H2O (R04749, EC 4.2.1.17). Catalysed by enoyl-CoA hydratase: AltI4_26980; 3-hydroxyacyl-CoA dehydrogenase / enoyl-CoA hydratase / 3-hydroxybutyryl-CoA epimerase: fadJ; 3-hydroxyacyl-CoA dehydrogenase / enoyl-CoA hydratase / 3-hydroxybutyryl-CoA epimerase / enoyl-CoA isomerase: fadB.
(23) (S)-Hydroxyhexanoyl-CoA <=> 3-Oxohexanoyl-CoA. (S)-Hydroxyhexanoyl-CoA + NAD+ <=> 3-Oxohexanoyl-CoA + NADH + H+ (R04748, EC 1.1.1.35). Catalysed by 3-hydroxyacyl-CoA dehydrogenase / enoyl-CoA hydratase / 3-hydroxybutyryl-CoA epimerase: fadJ; 3-hydroxyacyl-CoA dehydrogenase / enoyl-CoA hydratase / 3-hydroxybutyryl-CoA epimerase / enoyl-CoA isomerase: fadB.
(24) 3-Oxohexanoyl-CoA <=> Butanoyl-CoA + Acetyl-CoA. Acetyl-CoA + Butanoyl-CoA <=> CoA + 3-Oxohexanoyl-CoA (R01177, EC 2.3.1.16, 2.3.1.9). Catalysed by acetyl-CoA C-acetyltransferase: AltI4_44860; acetyl-CoA acyltransferase: AltI4_09980.
(25) Butanoyl-CoA => Crotonoyl-CoA. Butanoyl-CoA + FAD <=> FADH2 + Crotonoyl-CoA (R01175, EC 1.3.8.7). Catalysed by acyl-CoA dehydrogenase: AltI4_33090, AltI4_44990.
(26) Crotonoyl-CoA <=> (S)-3-Hydroxybutanoyl-CoA. (S)-3-Hydroxybutanoyl-CoA <=> Crotonoyl-CoA + H2O (R03026, EC 4.2.1.17). Catalysed by enoyl-CoA hydratase: AltI4_26980; 3-hydroxyacyl-CoA dehydrogenase / enoyl-CoA hydratase / 3-hydroxybutyryl-CoA epimerase: fadJ; 3-hydroxyacyl-CoA dehydrogenase / enoyl-CoA hydratase / 3-hydroxybutyryl-CoA epimerase / enoyl-CoA isomerase: fadB.
(27) (S)-3-Hydroxybutanoyl-CoA <=> Acetoacetyl-CoA. (S)-3-Hydroxybutanoyl-CoA + NAD+ <=> Acetoacetyl-CoA + NADH + H+ (R01975, EC 1.1.1.35). Catalysed by 3-hydroxyacyl-CoA dehydrogenase / enoyl-CoA hydratase / 3-hydroxybutyryl-CoA epimerase: fadJ; 3-hydroxyacyl-CoA dehydrogenase / enoyl-CoA hydratase / 3-hydroxybutyryl-CoA epimerase / enoyl-CoA isomerase: fadB.
(28) Acetoacetyl-CoA <=> Acetyl-CoA. 2 Acetyl-CoA <=> CoA + Acetoacetyl-CoA (R00238, EC 2.3.1.16, 2.3.1.9). Catalysed by acetyl-CoA C-acetyltransferase: AltI4_44860; acetyl-CoA acyltransferase: AltI4_09980.

Further reactions:
* (S)-3-Hydroxybutanoyl-CoA <=> (R)-3-Hydroxybutanoyl-CoA (R03276, EC 5.1.2.3). Catalysed by 3-hydroxyacyl-CoA dehydrogenase / enoyl-CoA hydratase / 3-hydroxybutyryl-CoA epimerase: fadJ; 3-hydroxyacyl-CoA dehydrogenase / enoyl-CoA hydratase / 3-hydroxybutyryl-CoA epimerase / enoyl-CoA isomerase: fadB.
* Glutaryl-CoA => Crotonoyl-CoA. Glutaryl-CoA + FAD <=> FADH2 + Crotonoyl-CoA + CO2 (R02487, EC 1.3.8.6). Catalysed by glutaryl-CoA dehydrogenase: gcdH (AltI4_35860).
* cis,cis-3,6-Dodecadienoyl-CoA <=> trans,cis-Lauro-2,6-dienoyl-CoA (R04756, EC 5.3.3.8). Catalysed by 3-hydroxyacyl-CoA dehydrogenase / enoyl-CoA hydratase / 3-hydroxybutyryl-CoA epimerase / enoyl-CoA isomerase: fadB.
* Primary alcohol <=> Aldehyde. Primary alcohol + NAD+ <=> Aldehyde + NADH + H+ (R00623, EC 1.1.1.1). Catalysed by alcohol dehydrogenase: AltI4_09960; S-(hydroxymethyl)glutathione dehydrogenase / alcohol dehydrogenase: frmA (AltI4_41570).

Modules complete in this genome:
* beta-Oxidation (M00087)
